Valine, leucine and isoleucine degradation in Lactiplantibacillus plantarum
Subsystem of Lactobacillus plantarum strain 80 (Tjmoutinho/Lactobacillus), a genome-scale metabolic model of Lactiplantibacillus plantarum. It holds 3 reactions and 1 gene.
The model file names no subsystems; reactions are grouped by the subsystem or pathway that their identifiers have in BiGG, VMH, KEGG or MetaCyc, so a group may be only a fragment of its pathway.

1. L-Isoleucine:2-oxoglutarate aminotransferase (rxn01575_c), EC 2.6.1.42
   2-Oxoglutarate + L-Isoleucine ⇌ L-Glutamate + 3MOP  (cytosol)
   Genes: 1590_._157_._peg_._885

2. L-Valine:2-oxoglutarate aminotransferase (rxn00903_c), EC 2.6.1.42, 2.6.1.6
   2-Oxoglutarate + L-Valine ⇌ L-Glutamate + 3-Methyl-2-oxobutanoate  (cytosol)
   Genes: 1590_._157_._peg_._885

3. L-Leucine:2-oxoglutarate aminotransferase (rxn00806_c), EC 2.6.1.42, 2.6.1.6, 2.6.1.67
   2-Oxoglutarate + L-Leucine ⇌ L-Glutamate + 4MOP  (cytosol)
   Genes: 1590_._157_._peg_._885